Path2Models BMID000000141023: Reactions with no subsystem (part 2 of 6)
Organism: Vibrio vulnificus (strain MO6-24/O)
846 reactions and 686 genes.

149. MNXR23435_i, EC 3.1.3.1
   ethanol + phosphate <=> ethyl phosphate(2-) + H2O  (intracellular)
   Genes: MetaCyc_GJJH_3792_MONOMER or MetaCyc_GJJH_4453_MONOMER or MetaCyc_GJJH_971_MONOMER

150. fluoroacetaldehyde:L-threonine aldehydetransferase (MNXR8202_i), EC 2.2.1.8
   4-fluoro-L-threonine zwitterion + acetaldehyde <=> L-threonine zwitterion + fluoroacetaldehyde  (intracellular)

151. fluoroacetaldehyde:NAD+ oxidoreductase (MNXR8037_i), EC 1.2.1.69
   H2O + fluoroacetaldehyde + NAD(+) <=> 2 H(+) + NADH(2-) + fluoroacetate  (intracellular)

152. 2-Propyn-1-al:NAD+ oxidoreductase (MNXR15207_i), EC 1.2.1.3
   H2O + prop-2-ynal + NAD(+) <=> 2 H(+) + NADH(2-) + propynoate  (intracellular)
   Genes: VVMO6_04237

153. L-Histidinol:NAD+ oxidoreductase (MNXR2968_i), EC 1.1.1.23
   3 H(+) + 2 NADH(2-) + L-histidine zwitterion <=> L-histidinol(1+) + H2O + 2 NAD(+)  (intracellular)
   Genes: VVMO6_01863 or MetaCyc_GJJH_1939_MONOMER

154. MNXR23934_i, EC 1.3.1.9
   H(+) + NADH(2-) + a trans-octadec-2-enoyl-[acp] <=> a stearoyl-[acp] + NAD(+)  (intracellular)

155. MNXR63775_i, EC 3.1.2.14
   H2O + a stearoyl-[acp] <=> H(+) + stearate + holo-[acyl-carrier protein]  (intracellular)

156. MNXR37931_i
   a cis-Δ3-decenoyl-[acp] + a malonyl-[acp] <=> a 3-oxo-cis-Δ5-dodecenoyl-[acp] + CO(2) + holo-[acyl-carrier protein]  (intracellular)
   Genes: MetaCyc_GJJH_2230_MONOMER

157. MNXR24130_i, EC 1.1.1.100
   H(+) + a 3-oxo-cis-Δ5-dodecenoyl-[acp] + NADPH <=> a 3R-hydroxy cis Δ5-dodecenoyl-[acp] + NADP(+)  (intracellular)
   Genes: MetaCyc_GJJH_2018_MONOMER or MetaCyc_GJJH_2245_MONOMER

158. MNXR24131_i, EC 4.2.1.59
   a trans-Δ3-cis-Δ5-dodecenoyl-[acp] + H2O <=> a 3R-hydroxy cis Δ5-dodecenoyl-[acp]  (intracellular)

159. MNXR24442_i, EC 1.1.1.100
   NADPH + a 3-oxo-behenoyl-[acp] <=> NADP(+) + a (R)-3-hydroxybehenoyl-[acp]  (intracellular)
   Genes: MetaCyc_GJJH_2018_MONOMER or MetaCyc_GJJH_2245_MONOMER

160. MNXR20356_i, EC 1.18.1.2
   H(+) + an oxidized flavodoxin + NADPH <=> a reduced flavodoxin + NADP(+)  (intracellular)
   Genes: MetaCyc_GJJH_4493_MONOMER

161. MNXR24364_i
   H2O + an oxidized flavodoxin + dUTP(3-) <=> UTP (3-) + a reduced flavodoxin  (intracellular)

162. MNXR24363_i
   H2O + dCTP(3-) + an oxidized flavodoxin <=> a reduced flavodoxin + CTP(3-)  (intracellular)

163. MNXR24365_i
   H2O + dATP + an oxidized flavodoxin <=> ATP + a reduced flavodoxin  (intracellular)

164. MNXR49917_i, EC 1.97.1.4
   S-adenosyl-L-methionine + a reduced flavodoxin + a [formate C acetyltransferase]-glycine <=> a [formate C acetyltransferase]-glycin -2-yl radical + a flavodoxin semiquinone + 5'-deoxyadenosine + L-methionine zwitterion  (intracellular)
   Genes: MetaCyc_GJJH_3701_MONOMER or MetaCyc_GJJH_3949_MONOMER or MetaCyc_GJJH_1041_MONOMER

165. MNXR63990_i, EC 2.8.1.8
   2 5'-deoxyadenosine + 2 L-methionine zwitterion + a [lipoyl-carrier protein] N6-lipoyl-L-lysine <=> 2 S-adenosyl-L-methionine + a [lipoyl-carrier protein] N6-octanoyl-L-lysine + 2 hydrogen sulfide  (intracellular)
   Genes: MetaCyc_GJJH_2421_MONOMER

166. MNXR63989_i, EC 2.3.1.181
   an octanoyl-[acp] + lipoylprotein <=> a [lipoyl-carrier protein] N6-octanoyl-L-lysine + holo-[acyl-carrier protein]  (intracellular)

167. MNXR63877_i
   ATP + octanoate + lipoylprotein <=> diphosphate(3-) + AMP + a [lipoyl-carrier protein] N6-octanoyl-L-lysine  (intracellular)

168. 8-oxo-dGTP diphosphohydrolase (MNXR57617_i), EC 3.6.1.55
   H(+) + H2O + 8-oxo-dGTP <=> 2 H(+) + diphosphate(3-) + 8-oxo-dGMP  (intracellular)
   Genes: MetaCyc_GJJH_2679_MONOMER

169. MNXR62077_i, EC 6.2.1.17
   diphosphate(3-) + AMP + propanoyl-CoA <=> CoA + ATP + propionate  (intracellular)
   Genes: MetaCyc_GJJH_1760_MONOMER

170. Deoxynucleoside triphosphate:DNA deoxynucleotidyltransferase (MNXR59141_i), EC 2.7.7.31, 2.7.7.49, 2.7.7.7
   2'-deoxyribonucleoside triphosphate + DNA <=> diphosphate(3-) + DNA  (intracellular)
   Genes: MetaCyc_GJJH_3687_MONOMER or MetaCyc_GJJH_4448_MONOMER or MetaCyc_GJJH_4535_MONOMER or MetaCyc_GJJH_209_MONOMER or MetaCyc_GJJH_448_MONOMER or MetaCyc_GJJH_686_MONOMER or MetaCyc_GJJH_790_MONOMER or MetaCyc_GJJH_833_MONOMER or MetaCyc_GJJH_844_MONOMER or MetaCyc_GJJH_958_MONOMER or MetaCyc_GJJH_1192_MONOMER or MetaCyc_GJJH_2002_MONOMER or MetaCyc_GJJH_2012_MONOMER or MetaCyc_GJJH_2066_MONOMER or MetaCyc_GJJH_2412_MONOMER or MetaCyc_GJJH_2442_MONOMER or MetaCyc_GJJH_3008_MONOMER or MetaCyc_GJJH_3094_MONOMER

171. MNXR61634_i, EC 3.1.11.1
   H2O + DNA <=> DNA + a nucleoside monophosphate  (intracellular)
   Genes: MetaCyc_GJJH_1822_MONOMER

172. MNXR38004_i, EC 3.1.13.1
   a nucleoside monophosphate <=> mutated tRNA  (intracellular)
   Genes: MetaCyc_GJJH_3777_MONOMER

173. MNXR38002_i, EC 3.1.13.5
   a tRNA precursor with a short 3' extension <=> an uncharged tRNA + a nucleoside monophosphate  (intracellular)
   Genes: MetaCyc_GJJH_2117_MONOMER

174. MNXR24308_i, EC 3.1.26.5
   a tRNA precursor with a 5' extension <=> a single-stranded RNA + an uncharged tRNA  (intracellular)
   Genes: MetaCyc_GJJH_2117_MONOMER or MetaCyc_GJJH_3101_MONOMER

175. MNXR19663_i, EC 3.1.26.3
   RNase III mRNA processing substrate <=> RNase III processing product mRNA + 2 a single-stranded RNA  (intracellular)
   Genes: MetaCyc_GJJH_2117_MONOMER or MetaCyc_GJJH_536_MONOMER or MetaCyc_GJJH_2258_MONOMER

176. MNXR19665_i, EC 3.1.26.5
   a tRNA precursor with a 5' extension and a short 3' extension <=> a single-stranded RNA + a tRNA precursor with a short 3' extension  (intracellular)
   Genes: MetaCyc_GJJH_2117_MONOMER or MetaCyc_GJJH_3101_MONOMER

177. MNXR24323_i, EC 3.1.26.12
   RNase G degradation substrate mRNA <=> 2 a single-stranded RNA  (intracellular)
   Genes: MetaCyc_GJJH_2117_MONOMER or MetaCyc_GJJH_2027_MONOMER

178. MNXR24322_i, EC 3.1.26.12
   5S rRNA + 2 a single-stranded RNA <=> 9S rRNA  (intracellular)
   Genes: MetaCyc_GJJH_2117_MONOMER or MetaCyc_GJJH_2027_MONOMER

179. MNXR24321_i, EC 3.1.26.12
   RNase E mRNA processing substrate <=> RNase E processing product mRNA + a single-stranded RNA  (intracellular)
   Genes: MetaCyc_GJJH_2117_MONOMER or MetaCyc_GJJH_2027_MONOMER

180. MNXR19661_i, EC 3.1.26.12
   RNase E degradation substrate mRNA <=> a single-stranded RNA  (intracellular)
   Genes: MetaCyc_GJJH_2117_MONOMER or MetaCyc_GJJH_2027_MONOMER

181. MNXR38000_i, EC 2.7.7.56
   ribonucleoside diphosphate + an uncharged tRNA <=> a tRNA precursor with a short 3' extension + phosphate  (intracellular)
   Genes: MetaCyc_GJJH_2940_MONOMER

182. MNXR36848_i, EC 3.1.13.1
   a nucleoside monophosphate <=> RNase II degradation substrate mRNA  (intracellular)
   Genes: MetaCyc_GJJH_2117_MONOMER or MetaCyc_GJJH_3777_MONOMER

183. MNXR61635_i, EC 3.1.11.3
   double-stranded DNA <=> a nucleoside monophosphate + double-stranded DNA  (intracellular)
   Genes: MetaCyc_GJJH_3691_MONOMER

184. MNXR36946_i, EC 3.6.1.19
   H2O + ribonucleoside triphosphate <=> H(+) + diphosphate(3-) + a nucleoside monophosphate  (intracellular)
   Genes: MetaCyc_GJJH_548_MONOMER or MetaCyc_GJJH_1480_MONOMER or MetaCyc_GJJH_1527_MONOMER

185. MNXR36846_i, EC 3.1.11.2
   DNA <=> DNA + a nucleoside monophosphate  (intracellular)
   Genes: MetaCyc_GJJH_1052_MONOMER

186. MNXR61655_i, EC 3.1.26.4
   H2O + a RNA-DNA hybrid <=> DNA + a nucleoside monophosphate  (intracellular)
   Genes: MetaCyc_GJJH_832_MONOMER or MetaCyc_GJJH_843_MONOMER

187. 3',5'-Cyclic-nucleotide 5'-nucleotidohydrolase (MNXR35830_i), EC 3.1.4.17
   H(+) + a nucleoside monophosphate <=> a nucleoside 3',5'-cyclic phosphate + H2O  (intracellular)
   Genes: MetaCyc_GJJH_2717_MONOMER

188. MNXR61637_i, EC 3.1.11.6
   H2O + single-stranded DNA <=> a single-stranded oligodeoxyribonucleotide + a nucleoside monophosphate  (intracellular)
   Genes: MetaCyc_GJJH_2454_MONOMER or MetaCyc_GJJH_2523_MONOMER

189. 5'-ribonucleotide phosphohydrolase (MNXR36394_i), EC 3.1.3.31, 3.1.3.5
   H2O + a nucleoside monophosphate <=> ribonucleoside + phosphate  (intracellular)
   Genes: MetaCyc_GJJH_3554_MONOMER or MetaCyc_GJJH_3867_MONOMER or MetaCyc_GJJH_556_MONOMER or MetaCyc_GJJH_1801_MONOMER or MetaCyc_GJJH_2376_MONOMER

190. MNXR37948_i, EC 3.1.11.-
   DNA <=> a nucleoside monophosphate  (intracellular)
   Genes: MetaCyc_GJJH_3687_MONOMER

191. MNXR37944_i, EC 3.1.13.1
   a tRNA precursor with a 5' extension and a long 3' trailer <=> a tRNA precursor with a 5' extension + a nucleoside monophosphate  (intracellular)
   Genes: MetaCyc_GJJH_3777_MONOMER

192. MNXR37999_i, EC 2.7.7.56
   ribonucleoside diphosphate + a tRNA precursor with a 5' extension <=> a tRNA precursor with a 5' extension and a short 3' extension + phosphate  (intracellular)
   Genes: MetaCyc_GJJH_2940_MONOMER

193. MNXR24313_i, EC 3.1.26.12
   a polycistronic tRNA precursor <=> a tRNA precursor with a 5' extension and a short 3' extension + a polycistronic tRNA precursor  (intracellular)
   Genes: MetaCyc_GJJH_2117_MONOMER or MetaCyc_GJJH_2027_MONOMER

194. MNXR38001_i, EC 3.1.13.5
   a tRNA precursor with a 5' extension and a short 3' extension <=> a tRNA precursor with a 5' extension + a nucleoside monophosphate  (intracellular)
   Genes: MetaCyc_GJJH_2117_MONOMER

195. MNXR37998_i, EC 3.1.13.1
   a tRNA precursor with a 5' extension and a long 3' trailer <=> a tRNA precursor with a 5' extension and a short 3' extension + a nucleoside monophosphate  (intracellular)
   Genes: MetaCyc_GJJH_2117_MONOMER or MetaCyc_GJJH_3777_MONOMER

196. MNXR24306_i, EC 3.1.26.12
   a polycistronic tRNA precursor <=> a polycistronic tRNA precursor + a tRNA precursor with a 5' extension and a long 3' trailer  (intracellular)
   Genes: MetaCyc_GJJH_2117_MONOMER or MetaCyc_GJJH_2027_MONOMER

197. MNXR61647_i, EC 3.1.21.7
   H2O + DNA <=> a 5'-phospho terminated DNA + a 3'-hydroxy terminated DNA  (intracellular)
   Genes: MetaCyc_GJJH_692_MONOMER or MetaCyc_GJJH_2011_MONOMER

198. MNXR36914_i, EC 3.2.2.23
   DNA + 2,6-diamino-5-formamido-4-hydroxypyrimidine <=> a DNA containing ring-opened 7-methylguanine + H2O  (intracellular)
   Genes: MetaCyc_GJJH_2930_MONOMER

199. MNXR36856_i, EC 3.1.21.3
   ATP + DNA <=> ADP + a double stranded DNA with 5'-terminal phosphate + phosphate  (intracellular)
   Genes: MetaCyc_GJJH_983_MONOMER or MetaCyc_GJJH_987_MONOMER

200. MNXR61738_i, EC 3.2.2.21
   DNA + an alkylated nucleobase <=> an alkylated DNA + H2O  (intracellular)
   Genes: MetaCyc_GJJH_488_MONOMER

201. MNXR61938_i, EC 6.5.1.2
   DNA + NAD(+) + (deoxynucleotides)(m) <=> AMP + beta-nicotinamide D-ribonucleotide + (deoxynucleotides)(m)  (intracellular)
   Genes: MetaCyc_GJJH_2330_MONOMER

202. MNXR24856_i, EC 6.3.2.19
   ATP + a [protein]-L-lysine + a ubiquitin <=> diphosphate(3-) + AMP + a protein-N-ubiquityl-lysine  (intracellular)
   Genes: MetaCyc_GJJH_2054_MONOMER

203. MNXR62640_i, EC 2.5.1.3
   2 H(+) + 2-Methyl-4-amino-5-hydroxymethylpyrimidine diphosphate + 2-(2-carboxy-4-methylthiazol-5-yl)ethyl phosphate <=> diphosphate(3-) + CO(2) + thiamine(1+) monophosphate(2-)  (intracellular)
   Genes: MetaCyc_GJJH_3060_MONOMER

204. 2-oxo-acid carboxy-lyase (aldehyde-forming) (MNXR14641_i), EC 4.1.1.1
   H(+) + a 2-oxocarboxylate <=> CO(2) + aldehyde  (intracellular)
   Genes: MetaCyc_GJJH_2441_MONOMER

205. MNXR63782_i, EC 1.4.3.4
   H2O + dioxygen + monoamine <=> hydrogen peroxide + aldehyde + an alkylamine  (intracellular)
   Genes: MetaCyc_GJJH_1954_MONOMER

206. MNXR11510_i, EC 6.3.4.6
   2 H(+) + urea-1-carboxylate + ADP + phosphate <=> urea + CO(2) + H2O + ATP  (intracellular)
   Genes: MetaCyc_GJJH_3897_MONOMER

207. MNXR63796_i, EC 2.3.1.41
   H(+) + a dodecanoyl-[acp] + malonyl-CoA <=> CoA + CO(2) + a 3-oxo-myristoyl-[acp]  (intracellular)
   Genes: MetaCyc_GJJH_3961_MONOMER or MetaCyc_GJJH_807_MONOMER or MetaCyc_GJJH_942_MONOMER or MetaCyc_GJJH_2016_MONOMER or MetaCyc_GJJH_2020_MONOMER or MetaCyc_GJJH_2243_MONOMER or MetaCyc_GJJH_2246_MONOMER

208. MNXR23878_i, EC 1.1.1.100
   H(+) + NADPH + a 3-oxo-myristoyl-[acp] <=> NADP(+) + an (3R)-3-hydroxymyristoyl-[acp]  (intracellular)

209. MNXR23879_i, EC 4.2.1.59
   H2O + a trans tetradec-2-enoyl-[acp] <=> an (3R)-3-hydroxymyristoyl-[acp]  (intracellular)
   Genes: MetaCyc_GJJH_829_MONOMER or MetaCyc_GJJH_2236_MONOMER

210. MNXR38093_i, EC 2.3.1.191
   H(+) + UDP-2,3-bis(3-hydroxytetradecanoyl)-D-glucosamine(2-) + holo-[acyl-carrier protein] <=> UDP-3-O-[(3R)-3-hydroxytetradecanoyl]-D-glucosamine(1-) + an (3R)-3-hydroxymyristoyl-[acp]  (intracellular)
   Genes: MetaCyc_GJJH_828_MONOMER

211. MNXR38095_i, EC 2.3.1.129
   UDP-N-acetyl-alpha-D-glucosamine(2-) + an (3R)-3-hydroxymyristoyl-[acp] <=> UDP-3-O-[(3R)-3-hydroxytetradecanoyl]-N-acetyl-alpha-D-glucosamine + holo-[acyl-carrier protein]  (intracellular)
   Genes: MetaCyc_GJJH_830_MONOMER

212. RXN3O-1803
   a palmitoyl-[acp] + a malonyl-[acp] <=> a 3-oxo-stearoyl-[acp] + CO(2) + holo-[acyl-carrier protein]  (intracellular)
   Genes: MetaCyc_GJJH_3961_MONOMER or MetaCyc_GJJH_807_MONOMER or MetaCyc_GJJH_942_MONOMER or MetaCyc_GJJH_2016_MONOMER or MetaCyc_GJJH_2020_MONOMER or MetaCyc_GJJH_2243_MONOMER or MetaCyc_GJJH_2246_MONOMER

213. MNXR63788_i, EC 2.3.1.41
   H(+) + a palmitoyl-[acp] + malonyl-CoA <=> a 3-oxo-stearoyl-[acp] + CoA + CO(2)  (intracellular)
   Genes: MetaCyc_GJJH_3961_MONOMER or MetaCyc_GJJH_807_MONOMER or MetaCyc_GJJH_942_MONOMER or MetaCyc_GJJH_2016_MONOMER or MetaCyc_GJJH_2020_MONOMER or MetaCyc_GJJH_2243_MONOMER or MetaCyc_GJJH_2246_MONOMER

214. 3-methyl-2-oxobutanoate:NAD+ oxidoreductase (CoA-mehtylpropanoylating) (MNXR3956_i), EC 1.2.1.25
   CoA + 3-methyl-2-oxobutanoate + NAD(+) <=> NADH(2-) + CO(2) + isobutyryl-CoA  (intracellular)
   Genes: MetaCyc_GJJH_4074_MONOMER

215. (S)-3-methyl-2-oxopentanoate:NAD+ 2-oxidoreductase (CoA-methylbutanoylating) (MNXR32040_i), EC 1.2.1.-, 1.2.1.25
   CoA + (S)-3-methyl-2-oxovalerate + NAD(+) <=> NADH(2-) + CO(2) + 2-methylbutanoyl-CoA  (intracellular)
   Genes: MetaCyc_GJJH_604_MONOMER

216. MNXR36760_i, EC 1.3.8.5
   an oxidized electron-transfer flavoprotein + 2-methylbutanoyl-CoA <=> a reduced electron-transfer flavoprotein + 2-methylbut-2-enoyl-CoA  (intracellular)

217. MNXR61857_i, EC 1.3.8.-
   an oxidized electron-transfer flavoprotein + a 2,3,4-saturated fatty acyl CoA <=> a reduced electron-transfer flavoprotein + a trans-2-enoyl-CoA  (intracellular)

218. MNXR61470_i, EC 1.5.5.1
   a reduced electron-transfer flavoprotein + L-glutamine residue <=> an ubiquinol + an oxidized electron-transfer flavoprotein  (intracellular)
   Genes: MetaCyc_GJJH_4078_MONOMER

219. MNXR64189_i, EC 1.3.5.1
   succinate(2-) + L-glutamine residue <=> an ubiquinol + fumarate(2-)  (intracellular)
   Genes: MetaCyc_GJJH_2285_MONOMER

220. MNXR63940_i, EC 1.7.99.4
   nitrite + H2O + L-glutamine residue <=> an ubiquinol + nitrate  (intracellular)
   Genes: MetaCyc_GJJH_4230_MONOMER or MetaCyc_GJJH_4233_MONOMER or MetaCyc_GJJH_1734_MONOMER or MetaCyc_GJJH_1735_MONOMER or MetaCyc_GJJH_4009_MONOMER or MetaCyc_GJJH_4232_MONOMER

221. MNXR63906_i, EC 1.10.3.-
   4 H(+) + 2 H2O + 2 L-glutamine residue <=> 4 H(+) + 2 an ubiquinol + dioxygen  (intracellular)
   Genes: MetaCyc_GJJH_1102_MONOMER or MetaCyc_GJJH_1103_MONOMER

222. MNXR62587_i, EC 1.10.3.10, 1.10.3.11
   5 H(+) + 2 H2O + 2 L-glutamine residue <=> 5 H(+) + 2 an ubiquinol + dioxygen  (intracellular)
   Genes: MetaCyc_GJJH_1102_MONOMER or MetaCyc_GJJH_1103_MONOMER

223. MNXR21696_i, EC 2.1.1.64
   H(+) + an ubiquinol + S-adenosyl-L-homocysteine <=> S-adenosyl-L-methionine + a demethylated ubiquinol  (intracellular)
   Genes: MetaCyc_GJJH_2048_MONOMER

224. MNXR62493_i, EC 2.1.1.200
   H(+) + a 2-O-methyluridine32 in tRNA + S-adenosyl-L-homocysteine <=> a uridine32 in tRNA + S-adenosyl-L-methionine  (intracellular)
   Genes: MetaCyc_GJJH_2544_MONOMER

225. MNXR62410_i, EC 2.1.1.177
   H(+) + a 23S rRNA N3-methylpseudouridine1915 + S-adenosyl-L-homocysteine <=> a 23S rRNA pseudouridine1915 + S-adenosyl-L-methionine  (intracellular)
   Genes: MetaCyc_GJJH_2414_MONOMER

226. MNXR49860_i, EC 2.8.1.-
   H(+) + S-adenosyl-L-homocysteine + 5'-deoxyadenosine + L-methionine zwitterion + an unsulfurated sulfur acceptor + 2-methylthio-N-6-isopentyl adenosine-37 tRNA <=> 2 S-adenosyl-L-methionine + N-6-isopentyl adenosine-37 tRNA + S-sulfanyl-[acceptor]  (intracellular)
   Genes: MetaCyc_GJJH_2284_MONOMER

227. MNXR49618_i
   an L-cysteine desulfurase + S-sulfanyl-[acceptor] <=> an [L-cysteine desulfurase]-S-sulfanyl-L-cysteine + a sulfur acceptor  (intracellular)
   Genes: MetaCyc_GJJH_767_MONOMER or MetaCyc_GJJH_768_MONOMER or MetaCyc_GJJH_1835_MONOMER or MetaCyc_GJJH_2542_MONOMER

228. MNXR22265_i
   AMP + an L-cysteine desulfurase + a thiocarboxy-adenylated-[ThiS-Protein] <=> an [L-cysteine desulfurase]-S-sulfanyl-L-cysteine + a carboxy-adenylated-[ThiS sulfur-carrier protein]  (intracellular)

229. MNXR24160_i, EC 2.8.1.7
   L-cysteine zwitterion + an L-cysteine desulfurase <=> L-alanine zwitterion + an [L-cysteine desulfurase]-S-sulfanyl-L-cysteine  (intracellular)
   Genes: MetaCyc_GJJH_767_MONOMER or MetaCyc_GJJH_768_MONOMER or MetaCyc_GJJH_1835_MONOMER or MetaCyc_GJJH_2542_MONOMER

230. L-2,4-Diaminobutanoate:pyruvate aminotransferase (MNXR8237_i), EC 2.6.1.46
   pyruvate + L-2,4-diazaniumylbutyrate <=> L-alanine zwitterion + L-aspartate 4-semialdehyde  (intracellular)
   Genes: MetaCyc_GJJH_2058_MONOMER

231. MNXR62633_i, EC 2.8.1.7
   H(+) + L-cysteine zwitterion + a sulfur acceptor <=> L-alanine zwitterion + S-sulfanyl-[acceptor]  (intracellular)
   Genes: MetaCyc_GJJH_767_MONOMER or MetaCyc_GJJH_768_MONOMER or MetaCyc_GJJH_1835_MONOMER or MetaCyc_GJJH_2542_MONOMER

232. MNXR49040_i, EC 2.8.1.6
   H(+) + biotin + 2 5'-deoxyadenosine + 2 L-methionine zwitterion + an unsulfurated sulfur acceptor <=> dethiobiotin(1-) + 2 S-adenosyl-L-methionine + S-sulfanyl-[acceptor]  (intracellular)
   Genes: MetaCyc_GJJH_1962_MONOMER

233. MNXR49698_i, EC 2.1.1.-
   S-adenosyl-L-homocysteine + a methylated methyl acceptor <=> S-adenosyl-L-methionine + a demethylated methyl acceptor  (intracellular)

234. MNXR56999_i, EC 2.1.1.34
   H(+) + a 2'-O-methylguanosine18 in tRNA + S-adenosyl-L-homocysteine <=> S-adenosyl-L-methionine + a guanosine18 in tRNA  (intracellular)
   Genes: MetaCyc_GJJH_2960_MONOMER

235. S-adenosyl-L-methionine:fluoride adenosyltransferase (MNXR8095_i), EC 2.5.1.63
   5'-deoxy-5'-fluoroadenosine + L-methionine zwitterion <=> S-adenosyl-L-methionine + fluoride  (intracellular)

236. MNXR36762_i, EC 2.1.1.201
   H(+) + 5-methoxy-2-methyl-3-octaprenylhydroquinone + S-adenosyl-L-homocysteine <=> S-adenosyl-L-methionine + 6-methoxy-2-octaprenylhydroquinone  (intracellular)
   Genes: MetaCyc_GJJH_3017_MONOMER

237. MNXR36761_i, EC 1.14.13.-
   H2O + NADP(+) + 6-methoxy-2-octaprenylhydroquinone <=> H(+) + 2-methoxy-6-(all-trans-octaprenyl)phenol + dioxygen + NADPH  (intracellular)
   Genes: MetaCyc_GJJH_522_MONOMER

238. ammonia monooxygenase (MNXR61178_i), EC 1.14.99.39
   H2O + hydroxylamine + an oxidized electron acceptor <=> NH4(+) + AH2 + dioxygen  (intracellular)

239. succinate:acceptor oxidoreductase (MNXR56677_i), EC 1.3.99.1
   AH2 + fumarate(2-) <=> succinate(2-) + an oxidized electron acceptor  (intracellular)
   Genes: VVMO6_00216 or VVMO6_00217 or VVMO6_00218 or VVMO6_00219 or VVMO6_02196 or VVMO6_02197 or VVMO6_02198 or VVMO6_02199 or MetaCyc_GJJH_237_MONOMER or MetaCyc_GJJH_238_MONOMER or MetaCyc_GJJH_239_MONOMER or MetaCyc_GJJH_240_MONOMER or MetaCyc_GJJH_2282_MONOMER or MetaCyc_GJJH_2283_MONOMER

240. NADH:acceptor oxidoreductase (MNXR56309_i), EC 1.6.99.3, 1.6.99.5
   H(+) + NADH(2-) + an oxidized electron acceptor <=> AH2 + NAD(+)  (intracellular)
   Genes: MetaCyc_GJJH_1020_MONOMER or MetaCyc_GJJH_2289_MONOMER

241. MNXR62055_i, EC 1.14.-.-
   H2O + 3-demethylubiquinol-8 + an oxidized electron acceptor <=> 5-methoxy-2-methyl-3-octaprenylhydroquinone + AH2 + dioxygen  (intracellular)
   Genes: MetaCyc_GJJH_523_MONOMER or MetaCyc_GJJH_2403_MONOMER

242. donor:hydrogen-peroxide oxidoreductase (MNXR59494_i), EC 1.11.1.16, 1.11.1.21, 1.11.1.7
   2 H2O + an oxidized electron acceptor <=> hydrogen peroxide + AH2  (intracellular)
   Genes: MetaCyc_GJJH_2057_MONOMER

243. MNXR63289_i
   H(+) + 2-acetyllactate + an oxidized electron acceptor <=> CO(2) + butane-2,3-dione + AH2  (intracellular)

244. ammonia:acceptor oxidoreductase (MNXR56715_i), EC 1.7.99.1
   AH2 + hydroxylamine <=> NH4(+) + H2O + an oxidized electron acceptor  (intracellular)
   Genes: MetaCyc_GJJH_1886_MONOMER

245. 2-MEBUCOA-FAD-RXN (_2-MEBUCOA-FAD-RXN)
   2-methylbutanoyl-CoA + an oxidized electron acceptor <=> 2-methylbut-2-enoyl-CoA + AH2  (intracellular)
   Genes: MetaCyc_GJJH_4092_MONOMER

246. MNXR57578_i, EC 4.1.99.19
   2 H(+) + 2-iminoacetate + 5'-deoxyadenosine + L-methionine zwitterion + 4-methylphenol + an oxidized electron acceptor <=> S-adenosyl-L-methionine + AH2 + L-tyrosine zwitterion  (intracellular)
   Genes: MetaCyc_GJJH_3056_MONOMER

247. MNXR62000_i
   pyruvate + AH2 <=> (S)-lactate + an oxidized electron acceptor  (intracellular)
   Genes: MetaCyc_GJJH_4305_MONOMER

248. MNXR62680_i, EC 1.3.99.-
   AH2 + (2E)-3-[(3aS,4S,5R,7aS)-5-hydroxy-7a-methyl-1-oxo-octahydro-1H-inden-4-yl]prop-2-enoyl-CoA <=> 5-hydroxy-3-[(3aS,4S,5R,7aS)-7a-methyl-1,5-dioxo-octahydro-1H-inden-4-yl]propanoyl-CoA + an oxidized electron acceptor  (intracellular)
   Genes: MetaCyc_GJJH_4092_MONOMER

249. MNXR22342_i, EC 1.1.1.145
   H(+) + NADPH + 3-[(3aS,4S,7aS)-7a-methyl-1,5-dioxo-octahydro-1H-inden-4-yl]propanoyl-CoA <=> 5-hydroxy-3-[(3aS,4S,5R,7aS)-7a-methyl-1,5-dioxo-octahydro-1H-inden-4-yl]propanoyl-CoA + NADP(+)  (intracellular)

250. MNXR19616_i, EC 1.1.1.100
   H(+) + NADPH + a 3-oxoacyl-[acp] <=> NADP(+) + a (3R)-3-hydroxyacyl-[acyl-carrier protein]  (intracellular)
   Genes: MetaCyc_GJJH_2018_MONOMER or MetaCyc_GJJH_2245_MONOMER

251. MNXR19611_i, EC 4.2.1.59
   H2O + a trans-2-enoyl-[acyl-carrier protein] <=> a (3R)-3-hydroxyacyl-[acyl-carrier protein]  (intracellular)

252. MNXR21510_i, EC 1.1.1.100
   H(+) + a 3-oxo-pimelyl-[acp] methyl ester + NADPH <=> a 3R-hydroxypimelyl-[acp] methyl ester + NADP(+)  (intracellular)

253. MNXR21511_i, EC 4.2.1.59
   a 3R-hydroxypimelyl-[acp] methyl ester <=> an enoylpimelyl-[acp] methyl ester + H2O  (intracellular)

254. MNXR21512_i, EC 1.3.1.10
   H(+) + an enoylpimelyl-[acp] methyl ester + NADPH <=> a pimelyl-[acp] methyl ester + NADP(+)  (intracellular)

255. MNXR21513_i, EC 3.1.1.85
   H(+) + a pimelyl-[acp] + methanol <=> a pimelyl-[acp] methyl ester + H2O  (intracellular)

256. MNXR64040_i, EC 1.1.1.100
   H(+) + a cis,cis-delta7,19-3-oxo-C38:2-[acp] + NADPH <=> a cis,cis-delta7,19-3-hydroxyC38:2-[acp] + NADP(+)  (intracellular)
   Genes: MetaCyc_GJJH_2018_MONOMER or MetaCyc_GJJH_2245_MONOMER

257. MNXR64074_i, EC 1.1.1.100
   H(+) + a cis,cis-delta21,39-3-oxo-C58:2-[acp] + NADPH <=> a cis,cis-delta21,39-3-hydroxyC58:2-[acp] + NADP(+)  (intracellular)
   Genes: MetaCyc_GJJH_2018_MONOMER or MetaCyc_GJJH_2245_MONOMER

258. MNXR64085_i, EC 1.1.1.100
   H(+) + a cis,cis-delta11,29-3-oxo-C48:2-[acp] + NADPH <=> a cis,cis-delta11,29-3-hydroxy C48:2-[acp] + NADP(+)  (intracellular)
   Genes: MetaCyc_GJJH_2018_MONOMER or MetaCyc_GJJH_2245_MONOMER

259. MNXR64091_i, EC 1.1.1.100
   H(+) + a cis,cis-delta19,31-3-oxo-C50:2-[acp] + NADPH <=> a cis,cis-delta19,31-3-hydroxyC50:2-[acp] + NADP(+)  (intracellular)
   Genes: MetaCyc_GJJH_2018_MONOMER or MetaCyc_GJJH_2245_MONOMER

260. MNXR20965_i, EC 1.1.1.100
   H(+) + a 3-oxo-cis-Δ7-tetradecenoyl-[acp] + NADPH <=> a 3R-hydroxy cis Δ7-tetradecenoyl-[acp] + NADP(+)  (intracellular)
   Genes: MetaCyc_GJJH_2018_MONOMER or MetaCyc_GJJH_2245_MONOMER

261. MNXR20966_i, EC 4.2.1.59
   a 3R-hydroxy cis Δ7-tetradecenoyl-[acp] <=> a trans-Δ3-cis-Δ7-tetradecenoyl-[acp] + H2O  (intracellular)

262. MNXR23892_i, EC 1.1.1.100
   H(+) + a 3-oxo-cis-vaccenoyl-[acp] + NADPH <=> a (R)-3-hydroxy-cis-vaccenoyl-[acp] + NADP(+)  (intracellular)

263. MNXR23893_i, EC 4.2.1.59
   a (R)-3-hydroxy-cis-vaccenoyl-[acp] <=> a cis-vaccen-2-enoyl-[acp] + H2O  (intracellular)

264. MNXR64031_i, EC 1.1.1.100
   H(+) + a cis,cis-delta13,25-3-oxo-C44:2-[acp] + NADPH <=> a cis,cis-delta13,25-3-hydroxyC44:2-[acp] + NADP(+)  (intracellular)
   Genes: MetaCyc_GJJH_2018_MONOMER or MetaCyc_GJJH_2245_MONOMER

265. MNXR64012_i, EC 1.1.1.100
   H(+) + a cis-delta19-3-oxo-C38:1-[acp] + NADPH <=> a cis-delta19-3-hydroxyC38:1-[acp] + NADP(+)  (intracellular)

266. MNXR23882_i, EC 1.1.1.100
   H(+) + NADPH + a 3-oxo-palmitoyl-[acp] <=> an (R)-3-hydroxypalmitoyl-[acp] + NADP(+)  (intracellular)

267. MNXR20008_i, EC 4.2.1.59
   H2O + a trans hexadecenoyl-[acp] <=> an (R)-3-hydroxypalmitoyl-[acp]  (intracellular)

268. MNXR64021_i, EC 1.1.1.100
   H(+) + a cis-delta11-3-oxo-C30:1-[acp] + NADPH <=> a cis-delta11-3-hydroxyC30:1-[acp] + NADP(+)  (intracellular)

269. MNXR64035_i, EC 1.1.1.100
   H(+) + a cis-delta9-3-oxo-C28:1-[acp] + NADPH <=> a cis-delta9-3-hydroxyC28:1-[acp] + NADP(+)  (intracellular)

270. MNXR64079_i, EC 1.1.1.100
   H(+) + a cis,cis-delta17,29-3-oxo-C48:2-[acp] + NADPH <=> a cis,cis-delta17,29-3-hydroxyC48:2-[acp] + NADP(+)  (intracellular)
   Genes: MetaCyc_GJJH_2018_MONOMER or MetaCyc_GJJH_2245_MONOMER

271. MNXR21506_i, EC 1.1.1.100
   H(+) + a 3-oxo-glutaryl-[acp] methyl ester + NADPH <=> a 3R-hydroxyglutaryl-[acp] methyl ester + NADP(+)  (intracellular)

272. MNXR21507_i, EC 4.2.1.59
   a 3R-hydroxyglutaryl-[acp] methyl ester <=> an enoylglutaryl-[acp] methyl ester + H2O  (intracellular)

273. MNXR21508_i, EC 1.3.1.10
   H(+) + an enoylglutaryl-[acp] methyl ester + NADPH <=> a glutaryl-[acp] methyl ester + NADP(+)  (intracellular)

274. MNXR37413_i, EC 2.3.1.41
   a 3-oxo-pimelyl-[acp] methyl ester + CO(2) + holo-[acyl-carrier protein] <=> a glutaryl-[acp] methyl ester + a malonyl-[acp]  (intracellular)
   Genes: MetaCyc_GJJH_3961_MONOMER or MetaCyc_GJJH_807_MONOMER or MetaCyc_GJJH_942_MONOMER or MetaCyc_GJJH_2016_MONOMER or MetaCyc_GJJH_2020_MONOMER or MetaCyc_GJJH_2243_MONOMER or MetaCyc_GJJH_2246_MONOMER

275. MNXR37880_i, EC 2.3.1.41
   CO(2) + a 3-oxo-hexanoyl-[acp] + holo-[acyl-carrier protein] <=> a butyryl-[acp] + a malonyl-[acp]  (intracellular)
   Genes: MetaCyc_GJJH_3961_MONOMER or MetaCyc_GJJH_807_MONOMER or MetaCyc_GJJH_942_MONOMER or MetaCyc_GJJH_2016_MONOMER or MetaCyc_GJJH_2020_MONOMER or MetaCyc_GJJH_2243_MONOMER or MetaCyc_GJJH_2246_MONOMER

276. MNXR63792_i, EC 2.3.1.41
   H(+) + a butyryl-[acp] + malonyl-CoA <=> CoA + CO(2) + a 3-oxo-hexanoyl-[acp]  (intracellular)
   Genes: MetaCyc_GJJH_3961_MONOMER or MetaCyc_GJJH_807_MONOMER or MetaCyc_GJJH_942_MONOMER or MetaCyc_GJJH_2016_MONOMER or MetaCyc_GJJH_2020_MONOMER or MetaCyc_GJJH_2243_MONOMER or MetaCyc_GJJH_2246_MONOMER

277. MNXR62231_i
   2-Hydroxymuconate semialdehyde + CO(2) <=> H(+) + H(+) + 2-hydroxy-5-carboxymuconate-6-semialdehyde  (intracellular)

278. MNXR21085_i
   H(+) + 2-hydroxy-5-carboxymuconate-6-semialdehyde <=> 3,4-dihydroxybenzoate + dioxygen  (intracellular)

279. MNXR23444_i, EC 1.14.99.40
   H(+) + NADH(2-) + FMNH2 + dioxygen <=> 5,6-dimethylbenzimidazole + D-erythrose 4-phosphate(2-) + unknown + NAD(+)  (intracellular)

280. MNXR26379_i, EC 1.17.1.4
   2 H(+) + NADH(2-) + urate <=> 9H-xanthine + H2O + NAD(+)  (intracellular)

281. MNXR37719_i, EC 1.5.1.-
   5,6,7,8-tetrahydrobiopterin + NAD(+) <=> H(+) + NADH(2-) + 7,8-dihydrobiopterin  (intracellular)

282. MNXR37718_i, EC 4.2.1.96
   4a-hydroxytetrahydrobiopterin <=> H2O + 7,8-dihydrobiopterin  (intracellular)
   Genes: MetaCyc_GJJH_4059_MONOMER

283. MNXR61936_i, EC 1.3.1.76
   2 H(+) + NADH(2-) + sirohydrochlorin <=> H(+) + precorrin-2(7-) + NAD(+)  (intracellular)
   Genes: MetaCyc_GJJH_1736_MONOMER

284. MNXR6043_i, EC 2.1.1.107
   S-adenosyl-L-homocysteine + precorrin-2(7-) <=> S-adenosyl-L-methionine + precorrin-1(8-)  (intracellular)
   Genes: MetaCyc_GJJH_3978_MONOMER or MetaCyc_GJJH_4008_MONOMER or MetaCyc_GJJH_2834_MONOMER

285. S-adenosyl-L-methionine:uroporphyrinogen-III C-methyltransferase (MNXR5475_i), EC 2.1.1.107
   H(+) + S-adenosyl-L-homocysteine + precorrin-1(8-) <=> S-adenosyl-L-methionine + uroporphyrinogen III(8-)  (intracellular)
   Genes: MetaCyc_GJJH_3978_MONOMER or MetaCyc_GJJH_4008_MONOMER or MetaCyc_GJJH_2834_MONOMER

286. MNXR5286_i, EC 2.1.1.107
   H(+) + 2 S-adenosyl-L-homocysteine + precorrin-2(7-) <=> 2 S-adenosyl-L-methionine + uroporphyrinogen III(8-)  (intracellular)
   Genes: MetaCyc_GJJH_3978_MONOMER or MetaCyc_GJJH_4008_MONOMER or MetaCyc_GJJH_2834_MONOMER

287. MNXR57397_i, EC 2.1.1.187
   H(+) + N1-methylguanine745 in 23S rRNA + S-adenosyl-L-homocysteine <=> guanine745 in 23S rRNA + S-adenosyl-L-methionine  (intracellular)
   Genes: MetaCyc_GJJH_975_MONOMER

288. R02961 (MNXR19359_i), EC 2.1.1.72
   H(+) + DNA-6-Methyl-Amino-Purines + S-adenosyl-L-homocysteine <=> DNA-Adenines + S-adenosyl-L-methionine  (intracellular)
   Genes: MetaCyc_GJJH_359_MONOMER or MetaCyc_GJJH_984_MONOMER

289. MNXR57540_i, EC 2.1.1.228
   H(+) + S-adenosyl-L-homocysteine + N1-methylguanine37 in tRNA <=> guanine37 in tRNA + S-adenosyl-L-methionine  (intracellular)
   Genes: MetaCyc_GJJH_589_MONOMER

290. MNXR23725_i, EC 2.1.1.64
   H(+) + S-adenosyl-L-homocysteine + ubiquinol-10 <=> S-adenosyl-L-methionine + 3-demethylubiquinol-10  (intracellular)
   Genes: MetaCyc_GJJH_2048_MONOMER

291. MNXR1632_i, EC 2.1.1.64
   H(+) + S-adenosyl-L-homocysteine + ubiquinol-8 <=> S-adenosyl-L-methionine + 3-demethylubiquinol-8  (intracellular)
   Genes: MetaCyc_GJJH_2048_MONOMER